Reactions with no subsystem in an organism or community that the file does not name (part 452 of 453)
Subsystem of ATLASmodel_new (apachecolab/GEM-Generation-Pipeline), a genome-scale metabolic model of an organism or community that the file does not name. It holds 133845 reactions.

133077. R130648
   H2O + Phosphonoformyl-CMP <=> CMP + Phosphonoformate

133078. R132574
   Phosphonoformate <=> CO2 + Phosphonic acid

133079. R132383
   Isochorismate <=> H2O + 3-[(1-Carboxyvinyl)oxy]benzoate

133080. R133165
   Ammonia + 3-[(1-Carboxyvinyl)oxy]benzoate <=> 4-Amino-4-deoxychorismate

133081. R130251
   H2O + Penicillin V <=> Phenoxyacetate + 6-Aminopenicillanate

133082. R131511
   Phenoxyacetate <=> CO2 + Anisole

133083. R131524
   4-Methoxybenzoate <=> CO2 + Anisole

133084. R134306
   ATP + Phenoxyacetate + 6-Aminopenicillanate <=> Diphosphate + AMP + Penicillin V

133085. R134784
   ATP + Phenoxyacetate + 6-Aminopenicillanate <=> ADP + Orthophosphate + Penicillin V

133086. R130542
   H2O + DNA adenine <=> DNA 4,6-diamino-5-formamidopyrimidine

133087. R131353
   2-Acyl-sn-glycero-3-phosphoserine <=> CO2 + 2-Acyl-sn-glycero-3-phosphoethanolamine

133088. R134338
   ATP + Taurine + Lithocholic acid <=> Diphosphate + AMP + Taurolithocholate

133089. R134808
   ATP + Taurine + Lithocholic acid <=> ADP + Orthophosphate + Taurolithocholate

133090. R32857
   Testosterone + Fluphenazine enanthate <=> Fluphenazine + Testosterone enanthate

133091. R40074
   Norethindrone + Fluphenazine enanthate <=> Fluphenazine + Norethindrone enanthate

133092. R132347
   Liquiritin <=> Isoliquiritin

133093. R131805
   Pimeloyl-[acyl-carrier protein] <=> CO2 + Hexanoyl-[acp]

133094. R131462
   3-Oxoadipate <=> CO2 + 3-Oxopentanoic acid

133095. R130800
   Orthophosphate + Decaprenol phosphate <=> H2O + di-trans,poly-cis-Decaprenyl diphosphate

133096. R134625
   ATP + Acetate + D-Galactosamine 1-phosphate <=> ADP + Orthophosphate + N-Acetyl-D-glucosamine 1-phosphate

133097. R132463
   10-Hydroxyloganin <=> H2O + Geniposide

133098. R127003
   H2O + Iresinin I <=> 3-Hydroxy-3-methylglutarate + Amaranthin

133099. R127942
   H2O + Dihydrostreptomycin 6,3''-bis-phosphate <=> Orthophosphate + Dihydrostreptomycin 3''-phosphate

133100. R127657
   H2O + dADP <=> Diphosphate + Deoxyadenosine

133101. R133357
   Diphosphate + 3',5'-Cyclic CMP <=> CTP

133102. R127850
   H2O + 2',3'-Cyclic AMP <=> Adenosine 2'-phosphate

133103. R133614
   Adenosine 2'-phosphate <=> 3'-AMP

133104. R137717
   3'-Phosphoadenylyl sulfate|3'-Phosphoadenosine5'-phosphosulfate|3'-Phospho-5'-adenylylsulfate|PAPS| + Dermatan <=> Adenosine 3',5'-bisphosphate + Dermatan 4-sulfate

133105. R137719
   3'-Phosphoadenylyl sulfate|3'-Phosphoadenosine5'-phosphosulfate|3'-Phospho-5'-adenylylsulfate|PAPS| + Dermatan 4-sulfate <=> Adenosine 3',5'-bisphosphate + Dermatan 4,6-sulfate

133106. R137718
   3'-Phosphoadenylyl sulfate|3'-Phosphoadenosine5'-phosphosulfate|3'-Phospho-5'-adenylylsulfate|PAPS| + Dermatan <=> Adenosine 3',5'-bisphosphate + Dermatan 6'-sulfate

133107. R127876
   Orthophosphate + Erythritol <=> H2O + D-Erythritol 4-phosphate

133108. R132609
   D-Erythritol 4-phosphate <=> H2O + L-3,4-Dihydroxybutan-2-one 4-phosphate

133109. R131440
   D-Xylonate <=> CO2 + Erythritol

133110. R127974
   Orthophosphate + S-Methyl-1-thio-D-glycerate <=> H2O + S-Methyl-3-phospho-1-thio-D-glycerate

133111. R134378
   ATP + L-Glutamate 5-semialdehyde + alpha-Aminoadipate carrier protein LysW <=> Diphosphate + AMP + LysW-L-glutamate 5-semialdehyde

133112. R134452
   ATP + L-Glutamate 5-semialdehyde + alpha-Aminoadipate carrier protein LysW <=> ADP + Orthophosphate + LysW-L-glutamate 5-semialdehyde

133113. R134375
   ATP + L-Ornithine + alpha-Aminoadipate carrier protein LysW <=> Diphosphate + AMP + LysW-L-ornithine

133114. R134448
   ATP + L-Ornithine + alpha-Aminoadipate carrier protein LysW <=> ADP + Orthophosphate + LysW-L-ornithine

133115. R137742
   H2O + DL-Glycerol 1-phosphate <=> Orthophosphate + Glycerol

133116. R137743
   H2O + sn-Glycerol 1-phosphate <=> Orthophosphate + Glycerol

133117. R133389
   2-Dehydro-D-galactonate <=> 3-Dehydro-L-gulonate

133118. R130659
   Orthophosphate + 8-Oxo-dGDP <=> H2O + 8-Oxo-dGTP

133119. R130818
   H2O + 2,5-Diaminopyrimidine nucleoside triphosphate <=> Diphosphate + 2,5-Diamino-6-(5-phospho-D-ribosylamino)pyrimidin-4(3H)-one

133120. R129224
   H2O + Betadex <=> Celloheptaose

133121. R127439
   H2O + Riboflavin cyclic-4',5'-phosphate <=> FMN

133122. R133648
   N6-Hydroxy-L-lysine <=> L-Hydroxylysine

133123. R131538
   beta-D-Glucuronoside <=> CO2 + alpha-L-Arabinoside

133124. R133994
   ATP + L-Threonine + C20914 <=> Diphosphate + AMP + C20915

133125. R129803
   H2O + C20916 <=> C20915

133126. R134463
   ATP + L-Threonine + C20914 <=> ADP + Orthophosphate + C20915

133127. R129805
   H2O + Isotabtoxin <=> L-Threonine + Tabtoxinine-delta-lactam

133128. R133997
   ATP + L-Threonine + Tabtoxinine-delta-lactam <=> Diphosphate + AMP + Isotabtoxin

133129. R134441
   ATP + L-Threonine + Tabtoxinine-delta-lactam <=> ADP + Orthophosphate + Isotabtoxin

133130. R131317
   L-Threonine <=> CO2 + (R)-1-Aminopropan-2-ol

133131. R132315
   L-Threonine O-3-phosphate <=> Orthophosphate + 2-Aminobut-2-enoate

133132. R133696
   1-Aminocyclopropane-1-carboxylate <=> 2-Aminobut-2-enoate

133133. R127458
   Orthophosphate + 2-Amino-2-deoxy-D-gluconate <=> H2O + 6-Phospho-D-glucosaminate

133134. R132239
   H2O + (2Z,4S,5R)-2-Amino-4,5,6-trihydroxyhex-2-enoate <=> 2-Amino-2-deoxy-D-gluconate

133135. R132611
   2-Amino-2-deoxy-D-gluconate <=> H2O + (4S,5R)-4,5,6-Trihydroxy-2-iminohexanoate

133136. R130790
   H2O + 3-(ADP)-2-phosphoglycerate <=> AMP + 2,3-Bisphospho-D-glycerate

133137. R130816
   H2O + Cyclic 2,3-bisphospho-D-glycerate <=> 2,3-Bisphospho-D-glycerate

133138. R137638
   UDP-alpha-D-galactose + N-Acetyl-D-glucosaminyldiphosphoundecaprenol <=> UDP + beta-D-Gal-(1->3)-alpha-D-GlcNAc-diphospho-ditrans,octacis-undecaprenol

133139. R137639
   UDP-alpha-D-galactose + N-Acetyl-D-glucosaminyldiphosphoundecaprenol <=> UDP + beta-D-Gal-(1->4)-alpha-D-GlcNAc-diphospho-ditrans,octacis-undecaprenol

133140. R130527
   H2O + dCDP <=> Ammonia + dUDP

133141. R130748
   Orthophosphate + dUMP <=> H2O + dUDP

133142. R130704
   Orthophosphate + dCDP <=> H2O + dCTP

133143. R20055
   Oxygen + 2 H+ + Taxa-4(20),11(12)-dien-5alpha-yl acetate <=> H2O + Taxa-4(20),11(12)-dien-5alpha-acetoxy-10beta-ol

133144. R20074
   Oxygen + 2 H+ + Crinine <=> H2O + Hamayne

133145. R132457
   H2O + Eugenol <=> Dihydroconiferyl alcohol

133146. R132910
   Geraniol <=> H2O + Myrcene

133147. R133487
   (E)-beta-Ocimene <=> Myrcene

133148. R132909
   H2O + (E)-beta-Ocimene <=> Geraniol

133149. R127808
   H2O + Dihydrostreptomycin 3'alpha,6-bisphosphate <=> Orthophosphate + Dihydrostreptomycin 6-phosphate

133150. R127941
   H2O + Dihydrostreptomycin 6,3''-bis-phosphate <=> Orthophosphate + Dihydrostreptomycin 6-phosphate

133151. R130541
   H2O + dADP <=> Ammonia + dIDP

133152. R95771
   N-Acyl-D-mannosamine 6-phosphate + Tricalcium phosphate <=> Orthophosphate + Diphosphate + N-Acyl-D-mannosamine

133153. R127724
   H2O + N-Acyl-D-mannosamine 6-phosphate <=> Orthophosphate + N-Acyl-D-mannosamine

133154. R137692
   ATP + [Acetyl-CoA carboxylase] <=> ADP + [Acetyl-CoA carboxylase] phosphate

133155. R137761
   H2O + [Acetyl-CoA carboxylase] phosphate <=> Orthophosphate + [Acetyl-CoA carboxylase]

133156. R127760
   H2O + Streptidine 6-phosphate <=> Orthophosphate + Streptidine

133157. R130759
   H2O + ADP-D-ribose <=> AMP + alpha-D-Ribose 1-phosphate

133158. R127452
   H2O + O-Phosphoseryl-tRNA(Sec) <=> Orthophosphate + L-Seryl-tRNA(Ser)

133159. R131360
   1-Acyl-sn-glycero-3-phosphoserine <=> CO2 + 1-Acyl-sn-glycero-3-phosphoethanolamine

133160. R127919
   H2O + 3'-Deoxydihydrostreptomycin 3'alpha,6-bisphosphate <=> Orthophosphate + 3'-Deoxydihydrostreptomycin 6-phosphate

133161. R128000
   H2O + 3'-Deoxydihydrostreptomycin 6,3''-bis-phosphate <=> Orthophosphate + 3'-Deoxydihydrostreptomycin 6-phosphate

133162. R137764
   H2O + 1-Phosphatidyl-1D-myo-inositol 3,4-bisphosphate <=> Orthophosphate + 1-Phosphatidyl-1D-myo-inositol 4-phosphate

133163. R127450
   Orthophosphate + (10S)-Juvenile hormone III diol <=> H2O + (10S)-Juvenile hormone III diol phosphate

133164. R133360
   Nucleoside triphosphate <=> Diphosphate + 3',5'-Cyclic nucleotide

133165. R127955
   H2O + 3',5'-Cyclic nucleotide <=> 3'-Ribonucleotide

133166. R127792
   H2O + 2',3'-Cyclic nucleotide <=> 3'-Ribonucleotide

133167. R133621
   3'-Ribonucleotide <=> Nucleoside 2'-phosphate

133168. R96308
   Macrocin + Lucidin <=> Demethylmacrocin + Lucidin omega-methyl ether

133169. R96307
   Macrocin + Cammaconine <=> Demethylmacrocin + Talatizamine

133170. R105546
   2D-5-O-Methyl-2,3,5/4,6-pentahydroxycyclohexanone + Cammaconine <=> 2,4,6/3,5-Pentahydroxycyclohexanone + Talatizamine

133171. R105547
   2D-5-O-Methyl-2,3,5/4,6-pentahydroxycyclohexanone + Lucidin <=> 2,4,6/3,5-Pentahydroxycyclohexanone + Lucidin omega-methyl ether

133172. R107208
   Tylosin + Lucidin <=> Macrocin + Lucidin omega-methyl ether

133173. R107207
   Tylosin + Cammaconine <=> Macrocin + Talatizamine

133174. R109939
   Staurosporine + Cammaconine <=> 3'-Demethylstaurosporine + Talatizamine

133175. R109940
   Staurosporine + Lucidin <=> 3'-Demethylstaurosporine + Lucidin omega-methyl ether

133176. R130719
   Orthophosphate + dAMP <=> H2O + dADP

133177. R130726
   Orthophosphate + dADP <=> H2O + dATP

133178. R130725
   H2O + dATP <=> Diphosphate + dAMP

133179. R133359
   Diphosphate + 3',5'-Cyclic dAMP <=> dATP

133180. R130664
   H2O + P1,P6-Bis(5'-adenosyl)hexaphosphate <=> 2 ATP

133181. R137712
   alpha-D-Galactose 1-phosphate + dTTP <=> Diphosphate + dTDP-galactose

133182. R130530
   H2O + dGDP <=> Ammonia + dXDP

133183. R130679
   Orthophosphate + dGDP <=> H2O + dGTP

133184. R133361
   Diphosphate + 3',5'-Cyclic dGMP <=> dGTP

133185. R130680
   Orthophosphate + dGMP <=> H2O + dGDP

133186. R132495
   3-Chloro-cis-1,2-dihydroxycyclohexa-3,5-diene <=> H2O + 2-Chlorophenol

133187. R131461
   D-Glucarate <=> CO2 + D-Xylonate

133188. R137728
   H2O + D-Xylono-1,4-lactone <=> D-Xylonate

133189. R130082
   H2O + 3-(Phosphoacetylamido)-L-alanine <=> 2-Phosphoglycolate + 3-Amino-L-alanine

133190. R130389
   H2O + L-Albizziine <=> CO2 + Ammonia + 3-Amino-L-alanine

133191. R134294
   ATP + 2-Phosphoglycolate + 3-Amino-L-alanine <=> Diphosphate + AMP + 3-(Phosphoacetylamido)-L-alanine

133192. R134745
   ATP + 2-Phosphoglycolate + 3-Amino-L-alanine <=> ADP + Orthophosphate + 3-(Phosphoacetylamido)-L-alanine

133193. R134335
   ATP + 3,5-Diiodo-L-tyrosine + N-Acetyl-L-phenylalanine <=> Diphosphate + AMP + N-Acetyl-L-phenylalanyl-L-diiodotyrosine

133194. R134807
   ATP + 3,5-Diiodo-L-tyrosine + N-Acetyl-L-phenylalanine <=> ADP + Orthophosphate + N-Acetyl-L-phenylalanyl-L-diiodotyrosine

133195. R134574
   ATP + Acetate + L-Phenylalanine <=> ADP + Orthophosphate + N-Acetyl-L-phenylalanine

133196. R137868
   L-Phenylalanine <=> D-beta-Phenylalanine

133197. R131286
   3-(3,4-Dihydroxyphenyl)pyruvate <=> CO2 + 3,4-Dihydroxyphenylacetaldehyde

133198. R133199
   L-Noradrenaline <=> Ammonia + 3,4-Dihydroxyphenylacetaldehyde

133199. R132607
   dTDP-6-deoxy-beta-L-talose <=> H2O + dTDP-2,6-dideoxy-L-erythro-hexos-3-ulose

133200. R20062
   Oxygen + 2 H+ + dTDP-2,6-dideoxy-L-erythro-hexos-3-ulose <=> H2O + 3,6-Dideoxy-3-oxo-dTDP-D-glucose

133201. R20057
   Oxygen + 2 H+ + dTDP-3-oxo-4,6-dideoxy-D-glucose <=> H2O + 3,6-Dideoxy-3-oxo-dTDP-D-glucose

133202. R133216
   dTDP-3-amino-3,6-dideoxy-D-glucose <=> Ammonia + dTDP-2,6-dideoxy-L-erythro-hexos-3-ulose

133203. R132608
   dTDP-6-deoxy-beta-L-talose <=> H2O + dTDP-3-oxo-4,6-dideoxy-D-glucose

133204. R133215
   dTDP-3-amino-3,6-dideoxy-D-glucose <=> Ammonia + dTDP-3-oxo-4,6-dideoxy-D-glucose

133205. R137711
   UTP + N-Acetyl-alpha-D-galactosamine 1-phosphate <=> Diphosphate + UDP-N-acetyl-D-galactosamine

133206. R131374
   3-Amino-3-(4-hydroxyphenyl)propanoate <=> CO2 + 1-(p-Hydroxyphenyl)ethylamine

133207. R133391
   Sodium glucuronate <=> 5-Dehydro-D-gluconate

133208. R40231
   1-Organyl-2-lyso-sn-glycero-3-phospholipid + (Z)-3-Hexen-1-ol acetate <=> 1-Radyl-2-acetyl-sn-glycero-3-phospholipid + 3-Hexenol

133209. R131471
   N,N-Dimethylglycine <=> CO2 + Trimethylamine

133210. R130552
   H2O + 2-Aminoadenosine <=> Ammonia + Isoguanosine

133211. R131779
   4-Methyl-3-oxoadipate <=> CO2 + beta-Ketoisocaproate

133212. R132572
   (R,R)-Butane-2,3-diol <=> H2O + Methyl ethyl ketone

133213. R131338
   2-Amino-2-methylbutanoate <=> CO2 + Butylamine

133214. R131290
   5-Hydroxyindolepyruvate <=> CO2 + 5-Hydroxyindoleacetaldehyde

133215. R131600
   (1E)-4-Oxobut-1-ene-1,2,4-tricarboxylate <=> CO2 + 4-Methylene-2-oxoglutarate

133216. R133213
   2-Oxo-4-hydroxy-5-aminovalerate <=> Ammonia + 2,5-Dioxopentanoate

133217. R128084
   H2O + 3-Hydroxy-L-tyrosyl-AMP <=> AMP + 3,4-Dihydroxy-L-phenylalanine

133218. R134346
   ATP + Taurine + Deoxycholic acid <=> Diphosphate + AMP + Taurodeoxycholate

133219. R134810
   ATP + Taurine + Deoxycholic acid <=> ADP + Orthophosphate + Taurodeoxycholate

133220. R20574
   Oxygen + 2 H+ + Lithocholic acid <=> H2O + Avideoxycholate

133221. R131753
   9-Oxononanoic acid <=> CO2 + 1-Octanal

133222. R132020
   [8]-Gingerol <=> 1-Octanal + Zingerone

133223. R133228
   H2O + alpha,beta-Didehydrotryptophan <=> Ammonia + Indolepyruvate

133224. R131699
   Benzoylecgonine <=> CO2 + Tropacocaine

133225. R130451
   H2O + Protein-L-arginine <=> Ammonia + Protein L-citrulline

133226. R131554
   D-2-Hydroxyisocaproate <=> CO2 + 3-Methylbutanol

133227. R131558
   Dimethylsulfonioacetate <=> CO2 + Trimethylsulfonium

133228. R132496
   Estradiol benzoate <=> H2O + Estra-1,3,5(10),16-tetraen-3-ol benzoate

133229. R132302
   Naringin <=> Naringin chalcone

133230. R130796
   H2O + Bis(5'-adenosyl) pentaphosphate <=> ATP + ADP

133231. R134076
   ATP + L-Leucine + Rhizocticin A <=> Diphosphate + AMP + Rhizocticin D

133232. R134721
   ATP + L-Leucine + Rhizocticin A <=> ADP + Orthophosphate + Rhizocticin D

133233. R126985
   H2O + Valacyclovir <=> L-Valine + Acyclovir

133234. R131316
   L-Valine <=> CO2 + 2-Methylpropanamine

133235. R130264
   H2O + Fagaramide <=> 2-Methylpropanamine + Methylenedioxycinnamic acid

133236. R133967
   ATP + 2-Methylpropanamine + Methylenedioxycinnamic acid <=> Diphosphate + AMP + Fagaramide

133237. R134434
   ATP + 2-Methylpropanamine + Methylenedioxycinnamic acid <=> ADP + Orthophosphate + Fagaramide

133238. R134250
   ATP + L-Valine + Rhizocticin A <=> Diphosphate + AMP + Rhizocticin B

133239. R134500
   ATP + L-Valine + Rhizocticin A <=> ADP + Orthophosphate + Rhizocticin B

133240. R130801
   H2O + P1,P2-Bis(5'-adenosyl) triphosphate <=> ADP + AMP

133241. R133155
   Phenformin <=> Styrene + Biguanide

133242. R130618
   Ammelide + Cyclopropylamine <=> H2O + N-Cyclopropylammeline

133243. R131299
   S-Adenosyl-L-methionine|S-Adenosylmethionine|AdoMet|SAM| <=> CO2 + S-Adenosylmethioninamine

133244. R137604
   S-Adenosyl-L-methionine|S-Adenosylmethionine|AdoMet|SAM| + Adenine in rRNA <=> S-Adenosyl-L-homocysteine|S-Adenosylhomocysteine| + rRNA containing N6-methyladenine

133245. R137608
   S-Adenosyl-L-methionine|S-Adenosylmethionine|AdoMet|SAM| + [Cytochrome c]-arginine <=> S-Adenosyl-L-homocysteine|S-Adenosylhomocysteine| + [Cytochrome c]-N(omega)-methylarginine

133246. R137609
   S-Adenosyl-L-methionine|S-Adenosylmethionine|AdoMet|SAM| + Histone L-arginine <=> S-Adenosyl-L-homocysteine|S-Adenosylhomocysteine| + Histone N(omega)-methyl-L-arginine

133247. R137614
   S-Adenosyl-L-methionine|S-Adenosylmethionine|AdoMet|SAM| + Calmodulin L-lysine <=> S-Adenosyl-L-homocysteine|S-Adenosylhomocysteine| + Calmodulin N6-methyl-L-lysine

133248. R137615
   S-Adenosyl-L-methionine|S-Adenosylmethionine|AdoMet|SAM| + Cytochrome c L-lysine <=> S-Adenosyl-L-homocysteine|S-Adenosylhomocysteine| + Cytochrome c N6-methyl-L-lysine

133249. R137616
   S-Adenosyl-L-methionine|S-Adenosylmethionine|AdoMet|SAM| + [Ribulose-1,5-bisphosphate-carboxylase]-lysine <=> S-Adenosyl-L-homocysteine|S-Adenosylhomocysteine| + [Ribulose-1,5-bisphosphate-carboxylase]-N6-methyl-L-lysine

133250. R127113
   H2O + SN38 glucuronide <=> SN38 glucuronide carboxylate form

133251. R133670
   (R)-2-Hydroxybutane-1,2,4-tricarboxylate <=> 2-Methylcitrate

133252. R131633
   beta-Nitropropanoate <=> CO2 + Nitroethane

133253. R133512
   Florilenalin <=> Pleniradin

133254. R132292
   H2O + Cucurbitacin I <=> Cucurbitacin J

133255. R19930
   Oxygen + 2 H+ + Cucurbitacin L <=> H2O + Cucurbitacin J

133256. R132291
   H2O + Cucurbitacin D <=> Cucurbitacin H

133257. R132877
   H2O + Lupeol <=> Lupan-3beta,20-diol

133258. R132631
   Ajmaline <=> H2O + Tetraphyllicine

133259. R132707
   17alpha-Hydroxypregnenolone <=> H2O + 16,17-Didehydropregnenolone

133260. R132464
   7-Epiloganin tetraacetate <=> H2O + 10-Deoxygeniposide tetraacetate

133261. R133529
   7-Deoxygardoside metyl ester tetraacetate <=> 10-Deoxygeniposide tetraacetate

133262. R132454
   Pinobanksin <=> H2O + Chrysin

133263. R129506
   H2O + N-(p-Hydroxyphenethyl)actinidine <=> 4-Hydroxyphenylethanol + Actinidine

133264. R131565
   3-(4-Hydroxyphenyl)lactate <=> CO2 + 4-Hydroxyphenylethanol

133265. R131525
   O-Acetylcarnitine <=> CO2 + Methacholine

133266. R131502
   Phloretate <=> CO2 + 4-Ethylphenol

133267. R131544
   4-Hydroxyhydratropate <=> CO2 + 4-Ethylphenol

133268. R133673
   Phloretate <=> 4-Hydroxyhydratropate

133269. R131488
   Aspirin <=> CO2 + Phenyl acetate

133270. R22508
   2 H+ + Thyroxine <=> Iodide + 3,3',5'-Triiodo-L-thyronine

133271. R20041
   Oxygen + 2 H+ + Gibberellin A9 <=> H2O + Gibberellin A4

133272. R20043
   Oxygen + 2 H+ + Gibberellin A4 <=> H2O + Gibberellin A34

133273. R20045
   Oxygen + 2 H+ + Gibberellin A51 <=> H2O + Gibberellin A34

133274. R132467
   Gibberellin A34 <=> H2O + Gibberellin A7

133275. R132483
   Avermectin B2a <=> H2O + Avermectin B1a

133276. R131689
   Dopaxanthin <=> CO2 + Miraxanthin-V

133277. R131395
   3-Formylsalicylic acid <=> CO2 + Salicylaldehyde

133278. R132475
   Avermectin B2b <=> H2O + Avermectin B1b

133279. R20004
   Oxygen + 2 H+ + 4'-Demethyldeoxypodophyllotoxin <=> H2O + 4'-Demethylpodophyllotoxin

133280. R20008
   Oxygen + 2 H+ + Matairesinol <=> H2O + Nortrachelogenin

133281. R19995
   Oxygen + 2 H+ + Symlandine <=> H2O + Echimidine

133282. R130452
   H2O + Homoarginine <=> Ammonia + L-Homocitrulline

133283. R20145
   Oxygen + 2 H+ + Teasterone <=> H2O + Castasterone

133284. R21276
   Oxygen + 2 H+ + Castasterone <=> H2O + 26-Hydroxycastasterone

133285. R132657
   Castasterone <=> H2O + 3-Dehydroteasterone

133286. R132421
   H2O + 3-cis-Dodecenoyl-CoA <=> (S)-3-Hydroxydodecanoyl-CoA

133287. R132681
   Chlorogenate <=> H2O + 5-O-Caffeoylshikimic acid

133288. R132417
   1-Acyl-2-[(S)-12-hydroxyoleoyl]-sn-glycero-3-phosphocholine <=> H2O + 1-Acyl-2-linoleoyl-sn-glycero-3-phosphocholine

133289. R131580
   4-(beta-D-Glucosyloxy)benzoate <=> CO2 + Phenylgalactoside

133290. R132845
   H2O + Terpinolene <=> Terpineol-4

133291. R133580
   Terpinolene <=> Car-3-ene

133292. R133552
   gamma-Terpineol <=> beta-Terpineol

133293. R133541
   gamma-Terpinyl acetate <=> beta-Terpinyl acetate

133294. R132737
   Limonene-1,2-diol <=> H2O + (-)-trans-Carveol

133295. R132813
   3beta,17-Dihydroxy-5alpha-pregnane-11,20-dione 3-acetate <=> H2O + 3alpha-Hydroxy-5beta-pregn-16-ene-11,20-dione 3-acetate

133296. R131448
   Guanidinoacetate <=> CO2 + Methylguanidine

133297. R130453
   H2O + Methylguanidine <=> Ammonia + N-Methylurea

133298. R127830
   H2O + Glyphosate <=> Orthophosphate + Sarcosine

133299. R131806
   Iminodiacetate <=> CO2 + Sarcosine

133300. R133646
   N-Hydroxy-L-phenylalanine <=> L-threo-3-Phenylserine

133301. R126807
   H2O + Retinyl ester <=> Fatty acid + 13-cis-Retinol

133302. R126857
   H2O + 2-Pyrone-4,6-dicarboxylate <=> (1E,3E)-4-Hydroxybuta-1,3-diene-1,2,4-tricarboxylate

133303. R132747
   H2O + Neobyakangelicol <=> Byakangelicin

133304. R20127
   Oxygen + 2 H+ + S 1033 <=> H2O + Prostaglandin F2alpha

133305. R130363
   CO2 + Ammonia + Hydrazine <=> H2O + Semicarbazide

133306. R19913
   Oxygen + 2 H+ + Echinenone <=> H2O + 3-Hydroxyechinenone

133307. R132729
   cis-1,2-Dihydroxy-4-methylcyclohexa-3,5-diene-1-carboxylate <=> H2O + 4-Methylsalicylate

133308. R131789
   Flurecol <=> CO2 + Fluoren-9-ol

133309. R19879
   Oxygen + 2 H+ + Ginkgolide A <=> H2O + Ginkgolide B

133310. R27044
   5,10-Methylenetetrahydromethanopterin + Bis-noryangonin <=> 7,8-Dihydromethanopterin + Methylstyrylpyron

133311. R131591
   5-Carboxymethyl-2-hydroxymuconate <=> CO2 + 2-Hydroxy-5-methyl-cis,cis-muconate

133312. R131681
   2-Hydroxy-5-methyl-cis,cis-muconate <=> CO2 + 2-Hydroxy-cis-hex-2,4-dienoate

133313. R131624
   2-Hydroxyhepta-2,4-dienedioate <=> CO2 + 2-Hydroxy-cis-hex-2,4-dienoate

133314. R133429
   2-Hydroxy-cis-hex-2,4-dienoate <=> (4E)-2-Oxohexenoic acid

133315. R131387
   (Z)-But-2-ene-1,2,3-tricarboxylate <=> CO2 + 2,3-Dimethylmaleate

133316. R19943
   Oxygen + 2 H+ + Gitogenin <=> H2O + Digitogenin

133317. R130391
   H2O + Allophanic acid methyl ester <=> CO2 + Ammonia + Methyl carbamate

133318. R133674
   beta-Alanopine <=> Alanopine

133319. R19874
   Oxygen + 2 H+ + Epinine <=> H2O + L-Adrenaline

133320. R133458
   3-Hexenal <=> (E)-2-Hexenal

133321. R131615
   3-Hexaprenyl-4,5-dihydroxybenzoate <=> CO2 + 2-Hexaprenyl-6-hydroxyphenol

133322. R130505
   H2O + 3-Amino-4-hydroxybenzoate <=> Ammonia + 3,4-Dihydroxybenzoate

133323. R19857
   Oxygen + 2 H+ + Digitoxin <=> H2O + Digoxin

133324. R19859
   Oxygen + 2 H+ + Digoxin <=> H2O + Diginatin

133325. R19938
   Oxygen + 2 H+ + Gitoxin <=> H2O + Diginatin

133326. R19909
   Oxygen + 2 H+ + Tuliposide A <=> H2O + Tuliposide B

133327. R132449
   Decursinol <=> H2O + Xanthyletin

133328. R131736
   4-Hydroxymethylsalicylate <=> CO2 + 3-Hydroxybenzyl alcohol

133329. R132389
   7,8-Dihydro-7,8-dihydroxykynurenate <=> H2O + Xanthurenic acid

133330. R20517
   Oxygen + 2 H+ + 3-Methyloxindole <=> H2O + 3-Methyldioxyindole

133331. R132713
   H2O + 3-Methyleneoxindole <=> 3-Methyldioxyindole

133332. R132422
   H2O + Androsta-4,9(11)-diene-3,17-dione <=> 11beta-Hydroxyandrost-4-ene-3,17-dione

133333. R132414
   (3R)-3-Hydroxydecanoyl-[acyl-carrier protein] <=> H2O + cis-Dec-3-enoyl-[acp]

133334. R131542
   4-Chlorophenylacetate <=> CO2 + 4-Chlorotoluene

133335. R131631
   Homoisocitrate <=> CO2 + 3-Ethylmalate

133336. R131577
   2,3,4,5-Tetrahydrodipicolinate <=> CO2 + delta1-Piperideine-2-carboxylate

133337. R131586
   delta1-Piperideine-2-carboxylate <=> CO2 + Piperideine

133338. R131578
   2,3,4,5-Tetrahydrodipicolinate <=> CO2 + (S)-2,3,4,5-Tetrahydropyridine-2-carboxylate

133339. R132214
   Atropine <=> H2O + Apoatropine

133340. R19822
   Oxygen + 2 H+ + Vitamin D3 <=> H2O + Calcidiol

133341. R20474
   Oxygen + 2 H+ + Calcidiol <=> H2O + Secalciferol

133342. R131572
   N-(Carboxymethyl)-D-alanine <=> CO2 + N-Ethylglycine

133343. R131608
   (1S,4S)-4-Hydroxy-3-oxocyclohexane-1-carboxylate <=> CO2 + 2-Hydroxycyclohexan-1-one

133344. R132622
   Cortolone <=> H2O + 3alpha,21-Dihydroxy-5beta-pregnane-11,20-dione

133345. R132917
   H2O + (9Z)-(13S)-12,13-Epoxyoctadeca-9,11-dienoic acid <=> 12,13-Epoxy-9-hydroxy-10-octadecenoate

133346. R20026
   Oxygen + 2 H+ + (1R,4R)-Dihydrocarvone <=> H2O + (1S,4R)-1-Hydroxy-2-oxolimonene

133347. R132777
   (1S,4R)-1-Hydroxy-2-oxolimonene <=> H2O + (-)-Carvone

133348. R20637
   Oxygen + 2 H+ + (1R,4R)-Dihydrocarvone <=> H2O + (3S,6R)-6-Isopropenyl-3-methyl-2-oxo-oxepanone

133349. R20638
   Oxygen + 2 H+ + (1R,4R)-Dihydrocarvone <=> H2O + (4R,7R)-4-Isopropenyl-7-methyl-2-oxo-oxepanone

133350. R133576
   Limonene-1,2-epoxide <=> (1R,4R)-Dihydrocarvone

133351. R19824
   Oxygen + 2 H+ + 3alpha,7alpha-Dihydroxy-5beta-cholestan-26-al <=> H2O + 3alpha,7alpha,12alpha-Trihydroxy-5beta-cholestan-26-al

133352. R19823
   Oxygen + 2 H+ + 3alpha,7alpha,26-Trihydroxy-5beta-cholestane <=> H2O + 3alpha,7alpha,12alpha,26-Tetrahydroxy-5beta-cholestane

133353. R21380
   Oxygen + 2 H+ + 3alpha,7alpha,12alpha-Trihydroxy-5beta-cholestane <=> H2O + 3alpha,7alpha,12alpha,26-Tetrahydroxy-5beta-cholestane

133354. R21379
   Oxygen + 2 H+ + 3alpha,7alpha-Dihydroxy-5beta-cholestane <=> H2O + 3alpha,7alpha,26-Trihydroxy-5beta-cholestane

133355. R19803
   Oxygen + 2 H+ + 7alpha-Hydroxy-5beta-cholestan-3-one <=> H2O + 7alpha,12alpha-Dihydroxy-5beta-cholestan-3-one

133356. R20589
   Oxygen + 2 H+ + 3alpha,7alpha-Dihydroxy-5beta-cholest-24-enoyl-CoA <=> H2O + 3alpha,7alpha,12alpha-Trihydroxy-5beta-cholest-24-enoyl-CoA

133357. R20164
   Oxygen + 2 H+ + alpha-Cryptoxanthin <=> H2O + Lutein

133358. R19911
   Oxygen + 2 H+ + Zeinoxanthin <=> H2O + Lutein

133359. R133501
   Lactucaxanthin <=> Lutein

133360. R20616
   Oxygen + 2 H+ + alpha-Carotene <=> H2O + alpha-Cryptoxanthin

133361. R20543
   Oxygen + 2 H+ + Testololactone <=> H2O + 6beta-Hydroxy-D-homo-17a-oxaandrost-4-ene-3,17-dione

133362. R126937
   Testolate <=> H2O + Testololactone

133363. R131590
   5-Carboxymethyl-2-hydroxymuconate <=> CO2 + 2-Hydroxyhepta-2,4-dienedioate

133364. R133481
   4,4-Dimethyl-5alpha-cholesta-8-en-3beta-ol <=> 4,4-Dimethyl-5alpha-cholest-7-en-3beta-ol

133365. R11763
   Oxygen + (S)-Ureidoglycine <=> H2O + CO2 + Biuret

133366. R19804
   Oxygen + 2 H+ + 3alpha,7alpha-Dihydroxy-5beta-cholestane <=> H2O + 3alpha,7alpha,12alpha-Trihydroxy-5beta-cholestane

133367. R132423
   H2O + Lathosterol <=> 3alpha,7alpha-Dihydroxy-5beta-cholestane

133368. R132620
   3alpha,7alpha-Dihydroxy-5beta-cholestane <=> H2O + 5alpha-Cholest-8-en-3beta-ol

133369. R20259
   Oxygen + 2 H+ + Cholestane <=> H2O + Epidihydrocholesterin

133370. R132394
   Dihydromyricetin <=> H2O + Tricetin

133371. R132915
   2,5-Dichloro-2,5-cyclohexadiene-1,4-diol <=> H2O + 2,5-Dichlorophenol

133372. R131529
   Dodecanedioic acid <=> CO2 + Undecanoic acid

133373. R20378
   Oxygen + 2 H+ + Tobramycin <=> H2O + Kanamycin B

133374. R129971
   H2O + N-Methylhydantoin <=> N-Carbamoylsarcosine

133375. R130449
   H2O + Creatine <=> Ammonia + N-Carbamoylsarcosine

133376. R133643
   5-Fluorocyclohexadiene-cis,cis-1,2-diol-1-carboxylate <=> 3-Fluorocyclohexadiene-cis,cis-1,2-diol-1-carboxylate

133377. R131358
   L-Homocysteic acid <=> CO2 + 3-Aminopropanesulfonate

133378. R20228
   Oxygen + 2 H+ + Coroglaucigenin-3-o-alpha-L-rhamnopyranoside <=> H2O + Panogenin-3-o-alpha-L-rhamnopyranoside

133379. R133467
   3,4-Didehydroadipyl-CoA <=> 5-Carboxy-2-pentenoyl-CoA

133380. R20614
   Oxygen + 2 H+ + 5,6beta-Epoxy-5beta-cholestane <=> H2O + Cholesterol-5beta,6beta-epoxide

133381. R126665
   H2O + N-Acyl-L-homoserine lactone <=> N-Acyl-L-homoserine

133382. R132655
   Cholest-5-ene-3beta,26-diol <=> H2O + Desmosterol

133383. R133427
   2,4-Dihydroxyhept-2-enedioate <=> 4-Hydroxy-2-oxo-heptanedioate

133384. R126826
   H2O + D-Glucuronolactone <=> Sodium glucuronate

133385. R132646
   Sodium glucuronate <=> H2O + 5-Dehydro-4-deoxy-D-glucuronate

133386. R20176
   Oxygen + 2 H+ + 3beta,5beta-Ketotriol <=> H2O + 2-Deoxyecdysone

133387. R20175
   Oxygen + 2 H+ + 3beta,5beta-Ketodiol <=> H2O + 3beta,5beta-Ketotriol

133388. R131639
   3-Methoxyanthranilate <=> CO2 + ortho-Anisidine

133389. R20144
   Oxygen + 2 H+ + Cathasterone <=> H2O + Teasterone

133390. R20143
   Oxygen + 2 H+ + 6-Oxocampestanol <=> H2O + Cathasterone

133391. R132416
   cis-4,5-Dihydroxycyclohexa-1(6),2-diene-1,2-dicarboxylate <=> H2O + 4-Hydroxyphthalate

133392. R132551
   Phthalate 3,4-cis-dihydrodiol <=> H2O + 4-Hydroxyphthalate

133393. R20128
   Oxygen + 2 H+ + 2'-Deoxymugineic acid <=> H2O + Mugineic acid

133394. R132405
   H2O + Pregna-4,9(11)-diene-3,20-dione <=> 11alpha-Hydroxyprogesterone

133395. R131629
   Homoisocitrate <=> CO2 + 2-Hydroxyadipate

133396. R19966
   Oxygen + 2 H+ + Fisetinidol <=> H2O + Fisetinidol-4beta-ol

133397. R20036
   Oxygen + 2 H+ + Gibberellin A15 open lactone <=> H2O + Gibberellin A37 open lactone

133398. R19820
   Oxygen + 2 H+ + gamma-Carotene <=> H2O + Rubixanthin

133399. R133740
   Rubixanthin <=> Zeinoxanthin

133400. R20617
   Oxygen + 2 H+ + alpha-Carotene <=> H2O + Zeinoxanthin

133401. R133486
   delta-Carotene <=> gamma-Carotene

133402. R133738
   gamma-Carotene <=> alpha-Carotene

133403. R133484
   epsilon-Carotene <=> alpha-Carotene

133404. R20063
   Oxygen + 2 H+ + 10-Deoxymethymycin <=> H2O + Neomethymycin

133405. R133534
   Palustradienol <=> Abietinol

133406. R131818
   D-Galactaro-1,4-lactone <=> CO2 + D-Arabinono-1,4-lactone

133407. R131626
   2-Carboxy-2,3-dihydro-5,6-dihydroxyindole <=> CO2 + 2-Descarboxy-cyclo-dopa

133408. R20272
   Oxygen + 2 H+ + Androsta-1,4-diene-3,17-dione <=> H2O + 11alpha-Hydroxyandrosta-1,4-diene-3,17-dione

133409. R132452
   Garbanzol <=> H2O + 7,4'-Dihydroxyflavone

133410. R131428
   (S)-Dihydroorotate <=> CO2 + 5,6-Dihydrouracil

133411. R133485
   alpha-Zeacarotene <=> beta-Zeacarotene

133412. R21377
   Oxygen + 2 H+ + Lycopene <=> H2O + Lycoxanthin

133413. R133736
   all-trans-Neurosporene <=> alpha-Zeacarotene

133414. R19983
   Oxygen + 2 H+ + 1,8-Cineole <=> H2O + 6-endo-Hydroxycineole

133415. R131710
   N-Methyl-D-aspartic acid <=> CO2 + N-Methyl-L-alanine

133416. R131573
   N-(Carboxymethyl)-D-alanine <=> CO2 + N-Methyl-L-alanine

133417. R132815
   H2O + Dihydrobiopterin <=> 4a-Hydroxytetrahydrobiopterin

133418. R133549
   Isocyperol <=> Cyperol

133419. R20623
   H2O + Pikromycin <=> Oxygen + 2 H+ + Narbomycin

133420. R21268
   Oxygen + 2 H+ + Descinolone acetonide <=> H2O + Triamcinolone acetonide

133421. R20010
   Oxygen + 2 H+ + Anagyrine <=> H2O + Baptifoline

133422. R21250
   Oxygen + 2 H+ + Vernolide <=> H2O + Hydroxyvernolide

133423. R131704
   cis-3-(1-Carboxy-ethyl)-3,5-cyclo-hexadiene-1,2-diol <=> CO2 + cis-1,2-Dihydro-3-ethylcatechol

133424. R131707
   cis-3-(Carboxy-ethyl)-3,5-cyclo-hexadiene-1,2-diol <=> CO2 + cis-1,2-Dihydro-3-ethylcatechol

133425. R131480
   3,4-Dihydroxyphenylacetate <=> CO2 + 4-Methylcatechol

133426. R132462
   cis-3-(Carboxy-ethyl)-3,5-cyclo-hexadiene-1,2-diol <=> H2O + 3-(2-Hydroxyphenyl)propanoate

133427. R19845
   Oxygen + 2 H+ + Coniine <=> H2O + Pseudoconhydrine

133428. R131790
   Chloramben <=> CO2 + 2,5-Dichloroaniline

133429. R132538
   H2O + 2-n-Propyl-4-pentenoic acid <=> 5-Hydroxyvalproic acid

133430. R132539
   H2O + 2-n-Propyl-3-pentenoic acid <=> 3-Hydroxyvalproic acid

133431. R133658
   (6E)-8-Hydroxygeraniol <=> (E)-3,7-Dimethylocta-1,6-diene-3,8-diol

133432. R133460
   3,6-Nonadienal <=> Nona-2,6-dienal

133433. R133642
   Bromobenzene-3,4-dihydrodiol <=> Bromobenzene-2,3-dihydrodiol

133434. R20034
   Oxygen + 2 H+ + Gibberellin A12 <=> H2O + Gibberellin A14

133435. R132661
   Anthopleurine <=> H2O + 3-Dehydrocarnitine

133436. R131610
   3beta-Hydroxy-5alpha-cholest-7-ene-4alpha-carboxylate <=> CO2 + Lathosterol

133437. R133505
   Isopimaric acid <=> (+)-Pimaric acid

133438. R133491
   Palustric acid <=> Abietate

133439. R133550
   Plocamene E <=> Plocamene B

133440. R132023
   7,9,12-Octaketide intermediate 2 <=> 3,5,7,11,13,15-Heptaoxo-9-hydroxy-hexadecanoyl-[acp]

133441. R19812
   Oxygen + 2 H+ + 20alpha-Hydroxycholesterol <=> H2O + 17alpha,20alpha-Dihydroxycholesterol

133442. R132847
   H2O + Kurarinone <=> Kurarinol

133443. R132349
   Kurarinol <=> Kuraridinol

133444. R133538
   Neoabietic acid <=> Levopimaric acid

133445. R60278
   ATP + (S)-3-Sulfolactate <=> ADP + (2R)-O-Phospho-3-sulfolactate

133446. R131706
   (S)-3-Sulfolactate <=> CO2 + 2-Hydroxyethanesulfonate

133447. R131750
   2,3-Dihydroxy-2'-carboxybiphenyl <=> CO2 + Biphenyl-2,3-diol

133448. R133461
   2-n-Propyl-3-pentenoic acid <=> 2-n-Propyl-2-pentenoic acid

133449. R132626
   3,4-Dihydroxyphenylethyleneglycol <=> H2O + 3',4'-Dihydroxyacetophenone

133450. R20533
   Oxygen + 2 H+ + 5beta-Cholestan-3-one <=> H2O + 7alpha-Hydroxy-5beta-cholestan-3-one

133451. R19875
   Oxygen + 2 H+ + 10-Hydroxycarbazepine <=> H2O + Dihydroxycarbazepine

133452. R132567
   H2O + Carbamazepine <=> 10-Hydroxycarbazepine

133453. R21256
   Oxygen + 2 H+ + 2-Amino-2-methyl-1,3-propandiol <=> H2O + Tromethamine

133454. R131672
   6-Carboxyhex-2-enoyl-CoA <=> CO2 + trans-Hex-2-enoyl-CoA

133455. R132928
   2alpha-(Hydroxymethyl)-5alpha-androstane-3beta,17beta-diol <=> H2O + Metholone

133456. R130594
   Ammonia + Trichloroacetate <=> 2 H2O + Trichloroacetonitrile

133457. R131702
   Trichloroacetate <=> CO2 + Chloroform

133458. R131553
   CO2 + Propynoate <=> Acetylenedicarboxylate

133459. R131630
   Homoisocitrate <=> CO2 + (S)-2-(Hydroxymethyl)glutarate

133460. R20512
   Oxygen + 2 H+ + alpha-Santonin <=> H2O + Artemisin

133461. R132627
   3-Methoxy-4-hydroxyphenylethyleneglycol <=> H2O + Apocynin

133462. R130579
   H2O + 9-Riburonosyladenine <=> Ammonia + 9-Riburonosylhypoxanthine

133463. R130578
   H2O + 5'-Dehydroadenosine <=> Ammonia + 5'-Oxoinosine

133464. R132920
   3alpha-Hydroxy-3,5-dihydromonacolin L acid <=> H2O + Monacolin L acid

133465. R126583
   Dihydromonacolin L acid <=> H2O + Dihydromonacolin L

133466. R19802
   Oxygen + 2 H+ + 3alpha,7alpha-Dihydroxy-5beta-24-oxocholestanoyl-CoA <=> H2O + 3alpha,7alpha,12alpha-Trihydroxy-5beta-24-oxocholestanoyl-CoA

133467. R133513
   Isoalantolactone <=> Atractylenolide II

133468. R129652
   H2O + (3S,5S)-Carbapenam-3-carboxylic acid <=> (2S,5S)-trans-Carboxymethylproline

133469. R132519
   2-Chloro-beta-(4-chlorophenyl)phenethyl alcohol <=> H2O + 1-Chloro-2-[1-(4-chlorophenyl)ethenyl]benzene

133470. R131596
   trans-4-Hydroxycyclohexanecarboxylate <=> CO2 + Cyclohexanol

133471. R20210
   Oxygen + 2 H+ + Sweroside <=> H2O + Swertiamarin

133472. R132767
   H2O + Gentiopicrin <=> Swertiamarin

133473. R131597
   (2R,3S)-3-Isopropylmalate <=> CO2 + D-2-Hydroxyisocaproate

133474. R126981
   2-Dehydro-D-galactonate <=> H2O + 2-Dehydro-D-glucono-1,5-lactone

133475. R19963
   Oxygen + 2 H+ + Butin <=> H2O + Fustin

133476. R131456
   Betaine <=> CO2 + N,N,N-Trimethylmethanaminium chloride

133477. R131487
   2-Carboxy-2,5-dihydro-5-oxofuran-2-acetate <=> CO2 + 2,5-Dihydro-5-oxofuran-2-acetate

133478. R131602
   3-Carboxy-2,5-dihydro-5-oxofuran-2-acetate <=> CO2 + 2,5-Dihydro-5-oxofuran-2-acetate

133479. R131937
   Prostaglandin E2 <=> Levuglandin E2

133480. R132378
   Prostaglandin E2 <=> H2O + Prostaglandin C2

133481. R132499
   H2O + 3,4-Didehydroadipyl-CoA <=> (3S)-3-Hydroxyadipyl-CoA

133482. R131613
   3beta-Hydroxy-4beta-methyl-5alpha-cholest-7-ene-4alpha-carboxylate <=> CO2 + Methostenol

133483. R133483
   4alpha-Methylcholesta-8-en-3beta-ol <=> Methostenol

133484. R131507
   Indolelactate <=> CO2 + Indole-3-ethanol

133485. R19926
   Oxygen + 2 H+ + Ailanthinone <=> H2O + Glaucarubinone

133486. R131744
   2,6-Dihydroxynicotinate <=> CO2 + 2,6-Dihydroxypyridine

133487. R132911
   H2O + (+)-beta-Phellandrene <=> (+)-trans-Piperitenol

133488. R132912
   (+)-trans-Piperitenol <=> H2O + (R)-(-)-alpha-Phellandrene

133489. R133525
   (+)-beta-Phellandrene <=> (R)-(-)-alpha-Phellandrene

133490. R131325
   Dopaquinone <=> CO2 + Dopamine quinone

133491. R131392
   3-Carboxymethylmuconate <=> CO2 + 3-Methyl-cis,cis-hexadienedioate

133492. R130474
   H2O + 1,4-Diamino-2-nitrobenzene <=> Ammonia + 4-Amino-2-nitrophenol

133493. R20081
   Oxygen + 2 H+ + dTDP-beta-L-daunosamine <=> H2O + dTDP-3-amino-3,6-dideoxy-D-glucose

133494. R20058
   Oxygen + 2 H+ + dTDP-3-amino-3,4,6-trideoxy-D-glucose <=> H2O + dTDP-3-amino-3,6-dideoxy-D-glucose

133495. R20285
   Oxygen + 2 H+ + 12-Demethyl-11,12-dehydropaspaline <=> H2O + beta-PC-M6

133496. R20286
   Oxygen + 2 H+ + beta-PC-M6 <=> H2O + beta-Paxitriol

133497. R131495
   2-Furoate <=> CO2 + Furan

133498. R20230
   Oxygen + 2 H+ + Corotoxigenin-3-O-alpha-L-rhamnopyranoside <=> H2O + Adonitoxin

133499. R132530
   Dihydroflavonol <=> H2O + Flavone

133500. R132524
   H2O + 17beta-Hydroxy-17-methyl-5alpha-androst-9(11)-en-3-one <=> 11beta,17beta-Dihydroxy-17-methyl-5alpha-androstan-3-one

133501. R129595
   H2O + cis-Stilbene oxide <=> (+)-(1R,2R)-1,2-Diphenylethane-1,2-diol

133502. R10943
   Oxygen + 5-Amino-4-chloro-2-(2,3-dihydroxyphenyl)-3(2H)-pyridazinone <=> 5-Amino-4-chloro-2-(5-hydroxymuconoyl)-3(2H)-pyridazinone

133503. R10975
   Oxygen + Peptide tryptophan <=> Peptide formylkynurenine

133504. R11060
   Oxygen + 9-cis-Epoxycarotenoid <=> Xanthoxin + 12'-apo-Carotenal

133505. R19835
   Oxygen + 2 H+ + Gibberellin A12 aldehyde <=> H2O + Gibberellin A53 aldehyde

133506. R19836
   Oxygen + 2 H+ + Gibberellin A12 aldehyde <=> H2O + Gibberellin A14 aldehyde

133507. R19840
   Oxygen + 2 H+ + (-)-beta-Pinene <=> H2O + Pinocarveol

133508. R19858
   Oxygen + 2 H+ + Digitoxin <=> H2O + Gitoxin

133509. R19878
   Oxygen + 2 H+ + Rotenone <=> H2O + 12a-Hydroxyrotenone

133510. R19896
   Oxygen + 2 H+ + Deidaclin <=> H2O + Volkenin

133511. R19897
   Oxygen + 2 H+ + Volkenin <=> H2O + Gynocardin

133512. R19899
   Oxygen + 2 H+ + Nonacosane <=> H2O + (10S)-Nonacosan-10-ol

133513. R19900
   Oxygen + 2 H+ + Glucobrassicanapin <=> H2O + Gluconapoleiferin

133514. R19901
   Oxygen + 2 H+ + Gluconapin <=> H2O + Progoitrin

133515. R19908
   Oxygen + 2 H+ + Indicaxanthin <=> H2O + Portulacaxanthin I

133516. R19921
   Oxygen + 2 H+ + Bikhaconitine <=> H2O + Pseudoaconitine

133517. R19922
   Oxygen + 2 H+ + Delphinine <=> H2O + Hypaconitine

133518. R19923
   Oxygen + 2 H+ + Hypaconitine <=> H2O + Mesaconitine

133519. R19925
   Oxygen + 2 H+ + Mesaconitine <=> H2O + Beiwutine

133520. R19927
   Oxygen + 2 H+ + Castelanone <=> H2O + Soularubinone

133521. R19944
   Oxygen + 2 H+ + Gypsogenin <=> H2O + Quillaic acid

133522. R19947
   Oxygen + 2 H+ + Hallactone A <=> H2O + Nagilactone C

133523. R19948
   Oxygen + 2 H+ + Triptolide <=> H2O + Tripdiolide

133524. R19949
   Oxygen + 2 H+ + Tabersonine <=> H2O + 19-Hydroxytabersonine

133525. R19951
   Oxygen + 2 H+ + Amaralin <=> H2O + Autumnolide

133526. R19955
   Oxygen + 2 H+ + Coriamyrtin <=> H2O + Tutin

133527. R19962
   Oxygen + 2 H+ + Tutin <=> H2O + Mellitoxin

133528. R19961
   Oxygen + 2 H+ + Isoalantolactone <=> H2O + Ivalin

133529. R19964
   Oxygen + 2 H+ + Polygodial <=> H2O + Warburganal

133530. R19973
   Oxygen + 2 H+ + Ipolamiide <=> H2O + Lamiide

133531. R19984
   Oxygen + 2 H+ + Cernuine <=> H2O + Lycocernuine